One subsystem of 169435.91 (emmamglass/ProbioticsAndWomensHealth), a genome-scale metabolic model of Anaerotruncus colihominis: 28 reactions and 63 genes.
The model file names no subsystems; reactions are grouped by the subsystem or pathway that their identifiers have in BiGG, VMH, KEGG or MetaCyc, so a group may be only a fragment of its pathway.
Gene identifiers with a prefix, such as caby:Cabys_569, appear to be sequence matches in KEGG and can belong to other species.

1. ALCOHOL-DEHYDROG-RXN, EC 1.1.1.1, 1.1.1.71
   Ethanol + NAD ⇌ Acetaldehyde + NADH + H+  (cytosol)
   Genes: caby:Cabys_569 or bpw:WESB_2104 or bfr:BF1290 or vsc:VSVS12_03338

2. Itp:Oxaloacetate Carboxy-Lyase (Adding Itp; Phosphoenolpyruvate-Forming), EC 4.1.1.32
   ITP + Oxaloacetate → IDP + CO2 + Phosphoenolpyruvate  (cytosol)
   Genes: tbm:BK010_04020 or ccel:CCDG5_1720

3. Gtp:Oxaloacetate Carboxy-Lyase (Adding Gtp;Phosphoenolpyruvate-Forming), EC 4.1.1.32
   GTP + Oxaloacetate ⇌ GDP + CO2 + Phosphoenolpyruvate  (cytosol)
   Genes: tbm:BK010_04020 or ccel:CCDG5_1720

4. ATP:pyruvate 2-O-phosphotransferase, EC 2.7.1.40
   ADP + Phosphoenolpyruvate + H+ ⇌ ATP + Pyruvate  (cytosol)
   Genes: fpa:FPR_25720 or ccel:CCDG5_1883

5. (S)-Lactate:NAD+ oxidoreductase, EC 1.1.1.27
   L-Lactate + NAD ⇌ NADH + Pyruvate + H+  (cytosol)
   Genes: cbt:CLH_3305 or bhu:bhn_I0363

6. pyruvate synthase, EC 1.2.7.-, 1.2.7.1
   2 Oxidizedferredoxin + CoA + Pyruvate ⇌ 2 Reducedferredoxin + CO2 + Acetyl-CoA + H+  (cytosol)
   Genes: mer:MMINT_08420 or obj:EIO64_15950 or ccel:CCDG5_0635 or obj:EIO64_15965 or hsd:SD1D_1799 or ova:OBV_04860 or bana:BARAN1_0522 or fpla:A4U99_17605 or cbol:CGC65_18970 or cbol:CGC65_18955 or mta:Moth_0378 or obj:EIO64_15955 or cbol:CGC65_18965

7. pyruvate dehydrogenase E1 component alpha subunit, EC 1.2.4.1, 2.2.1.6, 4.1.1.1
   Pyruvate + TPP + H+ → CO2 + 2-Hydroxyethyl-ThPP  (cytosol)
   Genes: dvm:DvMF_2624 or clb:Clo1100_4050 or eha:Ethha_0181 or nmk:CHR53_05755

8. 14-3-2-protein, EC 4.2.1.11
   2-Phospho-D-glycerate ⇌ H2O + Phosphoenolpyruvate  (cytosol)
   Genes: capr:EQM14_13565

9. Acetyl-Coa Synthetase, EC 6.2.1.1
   ATP + CoA + Acetate → PPi + AMP + Acetyl-CoA + H+  (cytosol)
   Genes: cmiu:B1H56_13645 or ccel:CCDG5_0877 or rch:RUM_09930

10. Aldose 1-epimerase, EC 5.1.3.3
   D-Glucose ⇌ beta-D-Glucose  (cytosol)
   Genes: ccel:CCDG5_0068

11. Glucokinase, EC 2.7.1.1, 2.7.1.2
   ATP + beta-D-Glucose ⇌ beta-D-Glucose 6-phosphate + ADP + H+  (cytosol)
   Genes: ibu:IB211_03267 or plw:D5F53_09795 or rbn:RBXJA2T_07373 or miu:ABE85_02535 or ruk:A4V00_00485 or myl:C3E77_01360 or mtim:DIR46_18455 or hsc:HVS_15220 or ntr:B0W44_08980 or esr:ES1_17470 or cthd:CDO33_17645 or scc:Spico_1622

12. Glucose-6-Phosphate Isomerase, EC 5.1.3.15, 5.3.1.9
   D-glucose-6-phosphate ⇌ beta-D-Glucose 6-phosphate  (cytosol)
   Genes: ccel:CCDG5_1391

13. Glucose-6-Phosphate Isomerase, EC 5.3.1.9
   beta-D-Glucose 6-phosphate ⇌ D-fructose-6-phosphate  (cytosol)
   Genes: ccel:CCDG5_1391

14. Enzyme N6-(Dihydrolipoyl)Lysine:Nad+ Oxidoreductase; Dihydrolipoyl Dehydrogenase, EC 1.8.1.4
   Dihydrolipoamide-E + NAD ⇌ Enzyme N6-(lipoyl)lysine + NADH + H+  (cytosol)
   Genes: csci:HDCHBGLK_02184

15. Alpha-D-Glucose-1-Phosphate Phosphohydrolase, EC 3.1.3.10
   H2O + Glucose-1-phosphate → Phosphate + ALPHA-D-GLUCOSE  (cytosol)
   Genes: csr:Cspa_c22530

16. ATP:alpha-D-glucose 6-phosphotransferase, EC 2.7.1.1, 2.7.1.2
   ATP + ALPHA-D-GLUCOSE ⇌ ADP + H+ + 6-O-phosphonato-alpha-D-glucopyranose  (cytosol)
   Genes: ibu:IB211_03267 or plw:D5F53_09795 or rbn:RBXJA2T_07373 or miu:ABE85_02535 or ruk:A4V00_00485 or myl:C3E77_01360 or mtim:DIR46_18455 or hsc:HVS_15220 or ntr:B0W44_08980 or esr:ES1_17470 or cthd:CDO33_17645 or scc:Spico_1622

17. RXN-6182, EC 5.3.1.9
   6-O-phosphonato-alpha-D-glucopyranose ⇌ 6-O-phosphonato-beta-D-fructofuranose  (cytosol)
   Genes: ccel:CCDG5_1391

18. 6-phosphofructokinase, EC 2.7.1.11
   ATP + 6-O-phosphonato-beta-D-fructofuranose ⇌ ADP + H+ + 1,6-di-O-phosphonato-beta-D-fructofuranose  (cytosol)
   Genes: ccel:CCDG5_0972 or ral:Rumal_1631

19. 1,6-Diphosphofructose aldolase, EC 4.1.2.13
   1,6-di-O-phosphonato-beta-D-fructofuranose ⇌ Glycerone-phosphate + Glyceraldehyde3-phosphate  (cytosol)
   Genes: cce:Ccel_2222 or dov:DSCO28_33870

20. Triosephosphate Isomerase, EC 5.3.1.1
   Glyceraldehyde3-phosphate ⇌ Glycerone-phosphate  (cytosol)
   Genes: rbp:B6259_09110 or pmu:PM1640

21. 3-phosphoglyceraldehyde dehydrogenase, EC 1.2.1.12, 1.2.1.59
   NAD + Phosphate + Glyceraldehyde3-phosphate ⇌ NADH + H+ + 1,3-Bisphospho-D-glycerate  (cytosol)
   Genes: ccel:CCDG5_0448

22. 3-PGK, EC 2.7.2.3
   ATP + 3-Phosphoglycerate ⇌ ADP + 1,3-Bisphospho-D-glycerate  (cytosol)
   Genes: cth:Cthe_0138 or dsd:GD606_04755

23. D-fructose 1,6-diphosphatase, EC 3.1.3.11
   H2O + 1,6-di-O-phosphonato-beta-D-fructofuranose ⇌ Phosphate + 6-O-phosphonato-beta-D-fructofuranose  (cytosol)
   Genes: ibu:IB211_01362c

24. Protein-N(pai)-phosphohistidine:sugar N(pai)-phosphotransferase, EC 2.7.1.69
   Protein N-pros-phosphohistidine + ALPHA-D-GLUCOSE ⇌ Protein histidine + 6-O-phosphonato-alpha-D-glucopyranose  (cytosol)
   Genes: phx:KGNDJEFE_00644

25. Protein-N(pai)-phosphohistidine:sugar N(pai)-phosphotransferase, EC 2.7.1.69
   Salicin + Protein N-pros-phosphohistidine ⇌ Salicin-6P + Protein histidine  (cytosol)
   Genes: phx:KGNDJEFE_00644

26. Protein-N(pai)-phosphohistidine:sugar N(pai)-phosphotransferase, EC 2.7.1.69
   Ursin + Protein N-pros-phosphohistidine ⇌ Arbutin-6P + Protein histidine  (cytosol)
   Genes: phx:KGNDJEFE_00644

27. Phosphoglucomutase, EC 5.4.2.2, 5.4.2.5
   Glucose-1-phosphate ⇌ D-glucose-6-phosphate  (cytosol)
   Genes: rch:RUM_00620 or salx:SALLE_v1c03860

28. 2-Phospho-D-glycerate 2,3-phosphomutase, EC 5.4.2.1, 5.4.2.11, 5.4.2.12
   3-Phosphoglycerate ⇌ 2-Phospho-D-glycerate  (cytosol)
   Genes: ibu:IB211_02311c or rus:RBI_II00641 or cthd:CDO33_09280

Genes: caby:Cabys_569, bpw:WESB_2104, bfr:BF1290, vsc:VSVS12_03338, tbm:BK010_04020, ccel:CCDG5_1720, cmiu:B1H56_13645, ccel:CCDG5_0877, rch:RUM_09930, cbt:CLH_3305, bhu:bhn_I0363, mer:MMINT_08420, obj:EIO64_15950, ccel:CCDG5_0635, obj:EIO64_15965, hsd:SD1D_1799, ova:OBV_04860, bana:BARAN1_0522, fpla:A4U99_17605, cbol:CGC65_18970, cbol:CGC65_18955, mta:Moth_0378, obj:EIO64_15955, cbol:CGC65_18965, cce:Ccel_2222, dov:DSCO28_33870, fpa:FPR_25720, ccel:CCDG5_1883, ccel:CCDG5_0068, csci:HDCHBGLK_02184, dvm:DvMF_2624, clb:Clo1100_4050, eha:Ethha_0181, nmk:CHR53_05755, csr:Cspa_c22530, ibu:IB211_03267, plw:D5F53_09795, rbn:RBXJA2T_07373, miu:ABE85_02535, ruk:A4V00_00485, myl:C3E77_01360, mtim:DIR46_18455, hsc:HVS_15220, ntr:B0W44_08980, esr:ES1_17470, cthd:CDO33_17645, scc:Spico_1622, rch:RUM_00620, salx:SALLE_v1c03860, rbp:B6259_09110, pmu:PM1640, ccel:CCDG5_1391, ibu:IB211_02311c, rus:RBI_II00641, cthd:CDO33_09280, ccel:CCDG5_0972, ral:Rumal_1631, capr:EQM14_13565, ibu:IB211_01362c, phx:KGNDJEFE_00644, ccel:CCDG5_0448, cth:Cthe_0138, dsd:GD606_04755

Subsystem: Glycolysis / Gluconeogenesis